One subsystem of Prevotella buccalis UMB0536 16933 8 22 1 (ModelSEED/AGORA2_models), a genome-scale metabolic model of Hoylesella buccalis: 5 reactions and 5 genes.
The model file names no subsystems; reactions are grouped by the subsystem or pathway that their identifiers have in BiGG, VMH, KEGG or MetaCyc, so a group may be only a fragment of its pathway.

reaction | equation | compartment | EC | gene rule | PMID
S-adenosylhomocysteine nucleosidase reversible | S-Adenosyl-L-homocysteine + H2O <-> Adenine + S-Ribosyl-L-homocysteine | cytoplasm | 3.2.2.9 | CJ231_RS12250 and CJ231_RS12250 | -
L-methionine-S-oxide reductase, reversible | L-Methionine Sulfoxide + Reduced thioredoxin <-> H2O + L-methionine + Oxidized thioredoxin | cytoplasm | 1.8.4.13, 1.8.4.14 | CJ231_RS13360 | -
cysteine synthase (Thiosulfate) | O-Acetyl-L-serine + Reduced thioredoxin + thiosulfate(2-) <-> Acetate + L-cysteine + H+ + Sulfite + Oxidized thioredoxin | cytoplasm | 2.5.1.47 | CJ231_RS01880 | -
Serine acetyltransferase (EC 2.3.1.30) | Acetyl-CoA + L-serine -> O-Acetyl-L-serine + CoA | cytoplasm | 2.3.1.30 | CJ231_RS12305 | -
L-Serine Ammonia-Lyase Ec:4.3.1.17 | L-serine -> Ammonium + Pyruvate | cytoplasm | 4.3.1.17 | CJ231_RS05655 and CJ231_RS05655 | -

Genes: CJ231_RS12250, CJ231_RS01880, CJ231_RS13360, CJ231_RS12305, CJ231_RS05655

Subsystem: Methionine and cysteine metabolism